Reactions with no subsystem in an organism or community that the file does not name (part 1 of 3)
Subsystem of Automatically generated from KEGG database (eljungqvist/eciGEL), a genome-scale metabolic model of an organism or community that the file does not name. It holds 845 reactions and 630 genes.

1. Aminobenzoate_import
   2 H2O [cytosol] + 2 ATP [cytosol] + p-aminobenzoate_e [extracellular] -> 2 ADP [cytosol] + 2 Orthophosphate [cytosol] + 2 H+ [cytosol] + 4-Aminobenzoate [cytosol]

2. Biotin_import_EXP_1
   2 H2O [cytosol] + 2 ATP [cytosol] + Biotin_e [extracellular] -> 2 ADP [cytosol] + 2 Orthophosphate [cytosol] + 2 H+ [cytosol] + Biotin [cytosol]
   Genes: IB49_06815

3. Cofactor pool pseudoreaction (Cofactor_Pool)
   NAD+ + 0.054 NADP+ + 0.013 CoA + 0.013 FAD + 0.04 Pyridoxal phosphate + 0.025 S-Adenosyl-L-methionine + 0.16 Heme + 0.022 FMN + 0.4 Biotin + 0.22 Folate -> CofactorPool  (cytosol)

4. Biomass pseudoreaction (Biomass)
   35 H2O + 35 ATP + 0.04 Cellmembrane + 0.11 Cellwall + 0.028 CofactorPool + 0.02 DNA + 0.012 Glycogen + 0.51 Protein + 0.28 RNA -> Biomass + 35 ADP + 35 Orthophosphate + 35 H+  (cytosol)

5. Biotin_import_EXP_2
   2 H2O [cytosol] + 2 ATP [cytosol] + Biotin_e [extracellular] -> 2 ADP [cytosol] + 2 Orthophosphate [cytosol] + 2 H+ [cytosol] + Biotin [cytosol]
   Genes: IB49_07190

6. CO2toH2Carbonate
   H2O + CO2 -> H2CO3  (cytosol)

7. (reversible) (CO2toH2Carbonate_REV)
   H2CO3 -> H2O + CO2  (cytosol)

8. H2CarbonatetoCarbonate
   H2CO3 -> H+ + HCO3-  (cytosol)

9. (reversible) (H2CarbonatetoCarbonate_REV)
   H+ + HCO3- -> H2CO3  (cytosol)

10. ATP:L-threonyl,bicarbonate adenylyltransferase (R10463), EC 2.7.7.87
   ATP + H+ + L-Threonine + HCO3- -> H2O + Diphosphate + L-Threonylcarbamoyladenylate  (cytosol)
   Genes: IB49_09425
   Note: Included by getKEGGModelForOrganism (using HMMs)

11. ATP:L-threonyl,bicarbonate adenylyltransferase (reversible) (R10463_REV), EC 2.7.7.87
   H2O + Diphosphate + L-Threonylcarbamoyladenylate -> ATP + H+ + L-Threonine + HCO3-  (cytosol)
   Genes: IB49_09425
   Note: Included by getKEGGModelForOrganism (using HMMs)

12. Protein biosynthesis pseudoreaction (aa_to_protein)
   18.455 H2O + 9.2275 ATP + 0.5669 L-Glutamate + 0.8787 Glycine + 1.075 L-Alanine + 18.455 GTP + 0.5813 L-Lysine + 0.4037 L-Aspartate + 0.4253 L-Arginine + 0.5674 L-Glutamine + 0.4 L-Serine + 0.2087 L-Methionine + 0.1181 L-Tryptophan + 0.2884 L-Phenylalanine + 0.2455 L-Tyrosine + 0.1317 L-Cysteine + 0.7333 L-Leucine + 0.1727 L-Histidine + 0.3865 L-Proline + 0.4042 L-Asparagine + 0.6649 L-Valine + 0.4961 L-Threonine + 0.4789 L-Isoleucine -> 18.455 Orthophosphate + 9.2275 Diphosphate + 9.2275 AMP + 18.455 GDP + 1.146 Protein  (cytosol)

13. ATP:HCO3- phosphotransferase (R10948_EXP_1), EC 6.3.5.5
   ATP + HCO3- -> ADP + Carboxyphosphate  (cytosol)
   Genes: IB49_16005
   Note: Included by getKEGGModelForOrganism (using HMMs)

14. ATP:HCO3- phosphotransferase (reversible) (R10948_REV_EXP_1), EC 6.3.5.5
   ADP + Carboxyphosphate -> ATP + HCO3-  (cytosol)
   Genes: IB49_16005
   Note: Included by getKEGGModelForOrganism (using HMMs)

15. ATP:HCO3- phosphotransferase (R10948_EXP_2), EC 6.3.5.5
   ATP + HCO3- -> ADP + Carboxyphosphate  (cytosol)
   Genes: IB49_16000
   Note: Included by getKEGGModelForOrganism (using HMMs)

16. ATP:HCO3- phosphotransferase (reversible) (R10948_REV_EXP_2), EC 6.3.5.5
   ADP + Carboxyphosphate -> ATP + HCO3-  (cytosol)
   Genes: IB49_16000
   Note: Included by getKEGGModelForOrganism (using HMMs)

17. ATP:HCO3- phosphotransferase (R10948_EXP_3), EC 6.3.5.5
   ATP + HCO3- -> ADP + Carboxyphosphate  (cytosol)
   Genes: IB49_14300
   Note: Included by getKEGGModelForOrganism (using HMMs)

18. ATP:HCO3- phosphotransferase (reversible) (R10948_REV_EXP_3), EC 6.3.5.5
   ADP + Carboxyphosphate -> ATP + HCO3-  (cytosol)
   Genes: IB49_14300
   Note: Included by getKEGGModelForOrganism (using HMMs)

19. R10949_EXP_1, EC 6.3.5.5
   Ammonia + Carboxyphosphate -> Orthophosphate + H+ + Carbamate  (cytosol)
   Genes: IB49_16005
   Note: Included by getKEGGModelForOrganism (using HMMs)

20. (reversible) (R10949_REV_EXP_1), EC 6.3.5.5
   Orthophosphate + H+ + Carbamate -> Ammonia + Carboxyphosphate  (cytosol)
   Genes: IB49_16005
   Note: Included by getKEGGModelForOrganism (using HMMs)

21. R10949_EXP_2, EC 6.3.5.5
   Ammonia + Carboxyphosphate -> Orthophosphate + H+ + Carbamate  (cytosol)
   Genes: IB49_16000
   Note: Included by getKEGGModelForOrganism (using HMMs)

22. (reversible) (R10949_REV_EXP_2), EC 6.3.5.5
   Orthophosphate + H+ + Carbamate -> Ammonia + Carboxyphosphate  (cytosol)
   Genes: IB49_16000
   Note: Included by getKEGGModelForOrganism (using HMMs)

23. R10949_EXP_3, EC 6.3.5.5
   Ammonia + Carboxyphosphate -> Orthophosphate + H+ + Carbamate  (cytosol)
   Genes: IB49_14300
   Note: Included by getKEGGModelForOrganism (using HMMs)

24. (reversible) (R10949_REV_EXP_3), EC 6.3.5.5
   Orthophosphate + H+ + Carbamate -> Ammonia + Carboxyphosphate  (cytosol)
   Genes: IB49_14300
   Note: Included by getKEGGModelForOrganism (using HMMs)

25. DNA pseudoreaction (DNA)
   0.763 dATP + 0.793 dGTP + 0.903 dCTP + 0.824 dTTP -> 3.3 Diphosphate + DNA  (cytosol)

26. Folate_import
   2 H2O [cytosol] + 2 ATP [cytosol] + Folate_e [extracellular] -> 2 ADP [cytosol] + 2 Orthophosphate [cytosol] + 2 H+ [cytosol] + Folate [cytosol]

27. Galactose_import
   2 H2O [cytosol] + 2 ATP [cytosol] + Galactose_e [extracellular] -> 2 ADP [cytosol] + 2 Orthophosphate [cytosol] + 2 H+ [cytosol] + D-Galactose [cytosol]

28. Glucose_importABC
   2 H2O [cytosol] + 2 ATP [cytosol] + Glucose_e [extracellular] -> 2 ADP [cytosol] + 2 Orthophosphate [cytosol] + D-Glucose [cytosol] + 2 H+ [cytosol]
   Genes: IB49_08495 and IB49_08490 and IB49_08485 and IB49_13425

29. Glycerol3P_import
   2 H2O [cytosol] + 2 ATP [cytosol] + sn-Glycerol 3-phosphate_e [extracellular] -> 2 ADP [cytosol] + 2 Orthophosphate [cytosol] + 2 H+ [cytosol] + sn-Glycerol 3-phosphate [cytosol]
   Genes: IB49_01970 and IB49_01980 and IB49_01985

30. Cell membrane pseudoreaction (CellMembrane)
   1.93 sn-Glycerol 3-phosphate + 2.78 Hexadecanoic acid + 1.02 ocdca + 0.06 Myristic acid -> 3.86 H2O + 1.272 Cellmembrane  (cytosol)

31. Glycerol_import
   Glycerol [extracellular] -> Glycerol [cytosol]
   Genes: IB49_17040

32. glycerol kinase (R00847)
   ATP + Glycerol -> ADP + sn-Glycerol 3-phosphate  (cytosol)
   Genes: IB49_17045

33. Glycogen pseudoreaction (Glycogen)
   ADP-glucose -> ADP + 0.162 Glycogen  (cytosol)

34. Iron_import
   2 H2O [cytosol] + 2 ATP [cytosol] + Fe_e [extracellular] -> 2 ADP [cytosol] + 2 Orthophosphate [cytosol] + 2 H+ [cytosol] + Fe2+ [cytosol]

35. S-adenosyl-L-methionine:protoheme C-methyltransferase (anaerobilin-producing) (reversible) (R11700_REV), EC 2.1.1.342
   S-Adenosyl-L-homocysteine + L-Methionine + 2 Oxidized flavodoxin + 5'-Deoxyadenosine + Fe2+ + Anaerobilin -> 2 S-Adenosyl-L-methionine + Heme + 2 Reduced flavodoxin  (cytosol)
   Genes: IB49_04340
   Note: Included by getKEGGModelForOrganism (using HMMs)

36. S-adenosylmethionine decarboxylase (R00178), EC 4.1.1.50
   S-Adenosyl-L-methionine + H+ -> CO2 + S-Adenosylmethioninamine  (cytosol)
   Genes: IB49_05515

37. S-adenosyl-L-methionine:protoheme C-methyltransferase (anaerobilin-producing) (R11700), EC 2.1.1.342
   2 S-Adenosyl-L-methionine + Heme + 2 Reduced flavodoxin -> S-Adenosyl-L-homocysteine + L-Methionine + 2 Oxidized flavodoxin + 5'-Deoxyadenosine + Fe2+ + Anaerobilin  (cytosol)
   Genes: IB49_04340
   Note: Included by getKEGGModelForOrganism (using HMMs)

38. Maltose abc transport (Maltose_ABC)
   2 H2O [cytosol] + 2 ATP [cytosol] + Maltose [extracellular] -> 2 ADP [cytosol] + 2 Orthophosphate [cytosol] + 2 H+ [cytosol] + Maltose [cytosol]
   Genes: IB49_13790 and IB49_13795 and IB49_13800 and IB49_13425

39. maltose glucohydrolase (R00028)
   H2O + Maltose -> 2 D-Glucose  (cytosol)
   Genes: IB49_13340

40. Mannitol import PTS (Mannitol_PTS)
   Phosphoenolpyruvate [cytosol] + Mannitol [extracellular] -> Pyruvate [cytosol] + 1-O-phosphonato-D-mannitol [cytosol]
   Genes: IB49_01725 and IB49_01740

41. pyruvate:pyruvate acetaldehydetransferase (decarboxylating); (R00006), EC 2.2.1.6
   2 Pyruvate + H+ -> CO2 + 2-Acetolactate  (cytosol)
   Genes: IB49_05185 and IB49_05180
   Note: Included by getKEGGModelForOrganism (using HMMs)

42. 2,3-Dihydroxy-3-methylbutanoate:NADP+ oxidoreductase (isomerizing) (R03051), EC 1.1.1.86
   NADPH + H+ + 2-Acetolactate -> NADP+ + 2,3-Dihydroxy-3-methylbutanoate  (cytosol)
   Genes: IB49_05175
   Note: Included by getKEGGModelForOrganism (using HMMs)

43. 2,3-Dihydroxy-3-methylbutanoate hydro-lyase (R01209), EC 4.2.1.9
   2,3-Dihydroxy-3-methylbutanoate -> H2O + 3-Methyl-2-oxobutanoic acid  (cytosol)
   Genes: IB49_02040
   Note: Included by getKEGGModelForOrganism (using HMMs)

44. 2,3-Dihydroxy-3-methylbutanoate:NADP+ oxidoreductase (isomerizing) (reversible) (R03051_REV), EC 1.1.1.86
   NADP+ + 2,3-Dihydroxy-3-methylbutanoate -> NADPH + H+ + 2-Acetolactate  (cytosol)
   Genes: IB49_05175
   Note: Included by getKEGGModelForOrganism (using HMMs)

45. pyruvate:NAD+ 2-oxidoreductase (CoA-acetylating); (R00209), EC 1.2.4.1, 1.8.1.4, 2.3.1.12
   NAD+ + CoA + Pyruvate -> NADH + CO2 + Acetyl-CoA  (cytosol)
   Genes: IB49_08605 and IB49_15580 and IB49_15575 and IB49_03685 and IB49_15570
   Note: Included by getKEGGModelForOrganism (using HMMs)

46. alpha-ketoglutarate:CoA ligase (R08213)
   Acetyl-CoA + 2-Oxoglutarate -> CoA + H+ + trans-Homoaconitate  (cytosol)
   Genes: IB49_05170
   Note: Included by getKEGGModelForOrganism (using HMMs)

47. Alanine transaminase (reversible) (R00258_REV), EC 2.6.1.2
   Pyruvate + L-Glutamate -> 2-Oxoglutarate + L-Alanine  (cytosol)
   Genes: IB49_13625

48. Alanine transaminase (R00258), EC 2.6.1.2
   2-Oxoglutarate + L-Alanine -> Pyruvate + L-Glutamate  (cytosol)
   Genes: IB49_13625

49. GlutoPreHeme
   ATP + NADPH + L-Glutamate + H+ -> NADP+ + Diphosphate + AMP + (S)-4-Amino-5-oxopentanoate  (cytosol)
   Genes: IB49_05115

50. dihydrofolate synthase (R02237), EC 6.3.2.17
   ATP + L-Glutamate + Dihydropteroate -> ADP + Orthophosphate + Dihydrofolate  (cytosol)
   Genes: IB49_05065

51. 8-amino-3,8-dideoxy-D-manno-octulosonate:2-oxoglutarate aminotransferase (reversible) (R11395_REV), EC 2.6.1.109
   L-Glutamate + 8-Dehydro-3-deoxy-D-manno-octulosonate -> 2-Oxoglutarate + 8-Amino-3,8-dideoxy-D-manno-octulosonate  (cytosol)
   Genes: IB49_08005
   Note: Included by getKEGGModelForOrganism (using HMMs)

52. 2-Oxoglutarate dehydrogenase complex (R08549), EC 1.2.4.2, 1.8.1.4, 2.3.1.61
   NAD+ + CoA + 2-Oxoglutarate -> NADH + CO2 + Succinyl-CoA  (cytosol)
   Genes: IB49_15390 and IB49_15580 and IB49_15395
   Note: Included by getKEGGModelForOrganism (using HMMs)

53. 8-amino-3,8-dideoxy-D-manno-octulosonate:2-oxoglutarate aminotransferase (R11395), EC 2.6.1.109
   2-Oxoglutarate + 8-Amino-3,8-dideoxy-D-manno-octulosonate -> L-Glutamate + 8-Dehydro-3-deoxy-D-manno-octulosonate  (cytosol)
   Genes: IB49_08005
   Note: Included by getKEGGModelForOrganism (using HMMs)

54. 3-aminobutanoyl-CoA:2-oxoglutarate aminotransferase (reversible) (R11607_REV), EC 2.6.1.111
   L-Glutamate + Acetoacetyl-CoA -> 2-Oxoglutarate + 3-Aminobutanoyl-CoA  (cytosol)
   Genes: IB49_12975
   Note: Included by getKEGGModelForOrganism (using HMMs)

55. 3-aminobutanoyl-CoA:2-oxoglutarate aminotransferase (R11607), EC 2.6.1.111
   2-Oxoglutarate + 3-Aminobutanoyl-CoA -> L-Glutamate + Acetoacetyl-CoA  (cytosol)
   Genes: IB49_12975
   Note: Included by getKEGGModelForOrganism (using HMMs)

56. (S)-3-Hydroxybutanoyl-CoA:NADP+ oxidoreductase (reversible) (R05576_REV_EXP_1), EC 1.1.1.157
   NADPH + H+ + Acetoacetyl-CoA -> NADP+ + 3-Hydroxybutanoyl-CoA  (cytosol)
   Genes: IB49_09530
   Note: Included by getKEGGModelForOrganism (using HMMs)

57. (S)-3-Hydroxybutanoyl-CoA:NADP+ oxidoreductase (R05576_EXP_1), EC 1.1.1.157
   NADP+ + 3-Hydroxybutanoyl-CoA -> NADPH + H+ + Acetoacetyl-CoA  (cytosol)
   Genes: IB49_09530
   Note: Included by getKEGGModelForOrganism (using HMMs)

58. (S)-3-Hydroxybutanoyl-CoA:NADP+ oxidoreductase (reversible) (R05576_REV_EXP_2), EC 1.1.1.157
   NADPH + H+ + Acetoacetyl-CoA -> NADP+ + 3-Hydroxybutanoyl-CoA  (cytosol)
   Genes: IB49_12160
   Note: Included by getKEGGModelForOrganism (using HMMs)

59. (S)-3-Hydroxybutanoyl-CoA:NADP+ oxidoreductase (R05576_EXP_2), EC 1.1.1.157
   NADP+ + 3-Hydroxybutanoyl-CoA -> NADPH + H+ + Acetoacetyl-CoA  (cytosol)
   Genes: IB49_12160
   Note: Included by getKEGGModelForOrganism (using HMMs)

60. (reversible) (R05595_REV), EC 4.2.1.17
   3-Hydroxybutanoyl-CoA -> H2O + Crotonoyl-CoA  (cytosol)
   Genes: IB49_05315
   Note: Included by getKEGGModelForOrganism (using HMMs)

61. rxn03874 (R05595), EC 4.2.1.17
   H2O + Crotonoyl-CoA -> 3-Hydroxybutanoyl-CoA  (cytosol)
   Genes: IB49_05315
   Note: Included by getKEGGModelForOrganism (using HMMs)

62. N-(4-oxoglutaryl)-L-cysteinylglycine amidohydrolase (reversible) (R12024_REV), EC 3.5.1.128
   2-Oxoglutarate + Cys-Gly -> H2O + N-(4-Oxoglutaryl)-L-cysteinylglycine  (cytosol)
   Genes: IB49_15035
   Note: Included by getKEGGModelForOrganism (using HMMs)

63. N-(4-oxoglutaryl)-L-cysteinylglycine amidohydrolase (R12024), EC 3.5.1.128
   H2O + N-(4-Oxoglutaryl)-L-cysteinylglycine -> 2-Oxoglutarate + Cys-Gly  (cytosol)
   Genes: IB49_15035
   Note: Included by getKEGGModelForOrganism (using HMMs)

64. N-Acetylmuramoyl-Ala amidohydrolase (reversible) (R04112_REV_EXP_1), EC 3.5.1.28
   L-Alanine + N-Acetylmuramate -> H2O + N-Acetylmuramoyl-Ala  (cytosol)
   Genes: IB49_07930
   Note: Included by getKEGGModelForOrganism (using HMMs)

65. N-Acetylmuramoyl-Ala amidohydrolase (R04112_EXP_1), EC 3.5.1.28
   H2O + N-Acetylmuramoyl-Ala -> L-Alanine + N-Acetylmuramate  (cytosol)
   Genes: IB49_07930
   Note: Included by getKEGGModelForOrganism (using HMMs)

66. N-Acetylmuramoyl-Ala amidohydrolase (reversible) (R04112_REV_EXP_2), EC 3.5.1.28
   L-Alanine + N-Acetylmuramate -> H2O + N-Acetylmuramoyl-Ala  (cytosol)
   Genes: IB49_15195
   Note: Included by getKEGGModelForOrganism (using HMMs)

67. N-Acetylmuramoyl-Ala amidohydrolase (R04112_EXP_2), EC 3.5.1.28
   H2O + N-Acetylmuramoyl-Ala -> L-Alanine + N-Acetylmuramate  (cytosol)
   Genes: IB49_15195
   Note: Included by getKEGGModelForOrganism (using HMMs)

68. N-Acetylmuramoyl-Ala amidohydrolase (reversible) (R04112_REV_EXP_3), EC 3.5.1.28
   L-Alanine + N-Acetylmuramate -> H2O + N-Acetylmuramoyl-Ala  (cytosol)
   Genes: IB49_11010
   Note: Included by getKEGGModelForOrganism (using HMMs)

69. N-Acetylmuramoyl-Ala amidohydrolase (R04112_EXP_3), EC 3.5.1.28
   H2O + N-Acetylmuramoyl-Ala -> L-Alanine + N-Acetylmuramate  (cytosol)
   Genes: IB49_11010
   Note: Included by getKEGGModelForOrganism (using HMMs)

70. N-Acetylmuramoyl-Ala amidohydrolase (reversible) (R04112_REV_EXP_4), EC 3.5.1.28
   L-Alanine + N-Acetylmuramate -> H2O + N-Acetylmuramoyl-Ala  (cytosol)
   Genes: IB49_12310
   Note: Included by getKEGGModelForOrganism (using HMMs)

71. N-Acetylmuramoyl-Ala amidohydrolase (R04112_EXP_4), EC 3.5.1.28
   H2O + N-Acetylmuramoyl-Ala -> L-Alanine + N-Acetylmuramate  (cytosol)
   Genes: IB49_12310
   Note: Included by getKEGGModelForOrganism (using HMMs)

72. N-Acetylmuramoyl-Ala amidohydrolase (reversible) (R04112_REV_EXP_5), EC 3.5.1.28
   L-Alanine + N-Acetylmuramate -> H2O + N-Acetylmuramoyl-Ala  (cytosol)
   Genes: IB49_09665
   Note: Included by getKEGGModelForOrganism (using HMMs)

73. N-Acetylmuramoyl-Ala amidohydrolase (R04112_EXP_5), EC 3.5.1.28
   H2O + N-Acetylmuramoyl-Ala -> L-Alanine + N-Acetylmuramate  (cytosol)
   Genes: IB49_09665
   Note: Included by getKEGGModelForOrganism (using HMMs)

74. D-mannitol-1-phosphate:NAD+ 5-oxidoreductase (R00758)
   NAD+ + 1-O-phosphonato-D-mannitol -> NADH + H+ + D-Fructose 6-phosphate  (cytosol)
   Genes: IB49_01720

75. D-mannitol-1-phosphate:NAD+ 5-oxidoreductase (reversible) (R00758_REV)
   NADH + H+ + D-Fructose 6-phosphate -> NAD+ + 1-O-phosphonato-D-mannitol  (cytosol)
   Genes: IB49_01720

76. fructokinase (reversible) (R00760_REV)
   ADP + D-Fructose 6-phosphate -> ATP + D-Fructose  (cytosol)
   Genes: IB49_08420

77. fructokinase (R00760)
   ATP + D-Fructose -> ADP + D-Fructose 6-phosphate  (cytosol)
   Genes: IB49_08420

78. mannose-6-phosphate isomerase (reversible) (R00772_REV), EC 5.3.1.8
   D-Fructose 6-phosphate -> D-Mannose 6-phosphate  (cytosol)
   Genes: IB49_09935

79. mannose-6-phosphate isomerase (R00772), EC 5.3.1.8
   D-Mannose 6-phosphate -> D-Fructose 6-phosphate  (cytosol)
   Genes: IB49_09935

80. (reversible) (R08575_REV)
   D-Fructose 6-phosphate + D-Erythrose 4-phosphate -> D-Glyceraldehyde 3-phosphate + Sedoheptulose 7-phosphate  (cytosol)
   Genes: IB49_09480

81. Sedoheptulose-7-phosphate:D-glyceraldehyde-3-phosphate (R08575)
   D-Glyceraldehyde 3-phosphate + Sedoheptulose 7-phosphate -> D-Fructose 6-phosphate + D-Erythrose 4-phosphate  (cytosol)
   Genes: IB49_09480

82. Molybdate_import
   2 H2O [cytosol] + 2 ATP [cytosol] + Molybdate_e [extracellular] -> 2 ADP [cytosol] + 2 Orthophosphate [cytosol] + 2 H+ [cytosol] + Molybdate [cytosol]
   Genes: IB49_05405 and IB49_14195

83. Nicotinate_import
   2 H2O [cytosol] + 2 ATP [cytosol] + Nicotinicacid_e [extracellular] -> 2 ADP [cytosol] + 2 Orthophosphate [cytosol] + 2 H+ [cytosol] + Nicotinate [cytosol]

84. Phosphotransferase_system (PTS)
   Glucose_e [extracellular] + Phosphoenolpyruvate [cytosol] -> Pyruvate [cytosol] + D-Glucose 6-phosphate [cytosol]
   Genes: IB49_15245 and IB49_15250 and IB49_09775 and IB49_15255

85. D-glucose-6-phosphate:NADP+ 1-oxidoreductase (R00835_EXP_1), EC 1.1.1.49, 1.1.1.363
   NADP+ + D-Glucose 6-phosphate -> NADPH + H+ + D-Glucono-1,5-lactone 6-phosphate  (cytosol)
   Genes: IB49_03475
   Note: Included by getKEGGModelForOrganism (using HMMs)

86. D-glucose-6-phosphate:NADP+ 1-oxidoreductase (R00835_EXP_2), EC 1.1.1.49, 1.1.1.363
   NADP+ + D-Glucose 6-phosphate -> NADPH + H+ + D-Glucono-1,5-lactone 6-phosphate  (cytosol)
   Genes: IB49_02200
   Note: Included by getKEGGModelForOrganism (using HMMs)

87. Phosphotransferase system Fructose (PTS_Fru)
   Phosphoenolpyruvate [cytosol] + Fructose_e [extracellular] -> Pyruvate [cytosol] + D-Fructose 1-phosphate [cytosol]
   Genes: IB49_01210 and IB49_15255

88. Phosphotransferase system Mannose (PTS_Man)
   Phosphoenolpyruvate [cytosol] + Mannose_e [extracellular] -> Pyruvate [cytosol] + D-Mannose 6-phosphate [cytosol]
   Genes: IB49_01210 and IB49_15255

89. PTS_Suc (PTS_Suc_EXP_1)
   Phosphoenolpyruvate [cytosol] + Sucrose [extracellular] -> Pyruvate [cytosol] + Sucrose 6-phosphate [cytosol]
   Genes: IB49_01790

90. PTS_Suc (PTS_Suc_EXP_2)
   Phosphoenolpyruvate [cytosol] + Sucrose [extracellular] -> Pyruvate [cytosol] + Sucrose 6-phosphate [cytosol]
   Genes: IB49_09765

91. Peptidoglycan pseudoreaction (Peptidoglycan)
   Undecaprenyl-diphospho-N-acetylmuramoyl-(N-acetylglucosamine)-L-alanyl-D-glutamyl-meso-2,6-diaminopimeloyl-D-alanyl-D-alanine -> di-trans,poly-cis-Undecaprenyl diphosphate + Peptidoglycan  (cytosol)

92. Cell wall pseudoreaction (CellWall)
   0.45 Peptidoglycan + 0.55 Teichuronic_acid -> Cellwall  (cytosol)

93. Phosphate_import
   2 H2O [cytosol] + 2 ATP [cytosol] + Orthophosphate_e [extracellular] -> 2 ADP [cytosol] + 3 Orthophosphate [cytosol] + 2 H+ [cytosol]
   Genes: IB49_04110 and IB49_04100 and IB49_04075

94. PyrHCl_import
   2 H2O [cytosol] + 2 ATP [cytosol] + Pyridoxine_e [extracellular] -> 2 ADP [cytosol] + 2 Orthophosphate [cytosol] + 2 H+ [cytosol] + Pyridoxine [cytosol]

95. Pyrophosphate phosphohydrolase (R00004_EXP_1)
   H2O + Diphosphate -> 2 Orthophosphate + H+  (cytosol)
   Genes: IB49_03015

96. Pyrophosphate phosphohydrolase (R00004_EXP_2)
   H2O + Diphosphate -> 2 Orthophosphate + H+  (cytosol)
   Genes: IB49_07560

97. hydrogen:ferredoxin oxidoreductase; (R00019), EC 1.12.7.2, 1.12.99.-
   2 Oxidized ferredoxin + Hydrogen -> 2 H+ + 2 Reduced ferredoxin  (cytosol)
   Genes: IB49_09315
   Note: Included by getKEGGModelForOrganism (using HMMs)

98. Triphosphate phosphohydrolase (R00138_EXP_1)
   H2O + Triphosphate -> Orthophosphate + Diphosphate  (cytosol)
   Genes: IB49_03015

99. Triphosphate phosphohydrolase (R00138_EXP_2)
   H2O + Triphosphate -> Orthophosphate + Diphosphate  (cytosol)
   Genes: IB49_07560

100. adenosine-3',5'-bisphosphate 3'-phosphohydrolase (reversible) (R00188_REV), EC 3.1.3.7, 3.1.3.97
   Orthophosphate + AMP -> H2O + Adenosine 3',5'-bisphosphate  (cytosol)
   Genes: IB49_05620
   Note: Included by getKEGGModelForOrganism (using HMMs)

101. adenosine-3',5'-bisphosphate 3'-phosphohydrolase (R00188), EC 3.1.3.7, 3.1.3.97
   H2O + Adenosine 3',5'-bisphosphate -> Orthophosphate + AMP  (cytosol)
   Genes: IB49_05620
   Note: Included by getKEGGModelForOrganism (using HMMs)

102. L-histidinol:NAD+ oxidoreductase (R01158), EC 1.1.1.23
   H2O + 2 NAD+ + L-Histidinol -> 2 NADH + 3 H+ + L-Histidine  (cytosol)
   Genes: IB49_07525
   Note: Included by getKEGGModelForOrganism (using HMMs)

103. L-valine:NADP+ oxidoreductase (deaminating) (R01212), EC 1.4.1.8
   H2O + NADP+ + L-Valine -> NADPH + Ammonia + 2 H+ + 3-Methyl-2-oxobutanoic acid  (cytosol)
   Genes: IB49_03695
   Note: Included by getKEGGModelForOrganism (using HMMs)

104. 2-Propyn-1-al:NAD+ oxidoreductase (R02940), EC 1.2.1.3
   H2O + NAD+ + 2-Propynal -> NADH + 2 H+ + Propynoate  (cytosol)
   Genes: IB49_05715
   Note: Included by getKEGGModelForOrganism (using HMMs)

105. rxn03129 (R04547), EC 1.3.99.-
   FADH2 + (24E)-3alpha,7alpha-Dihydroxy-5beta-cholest-24-enoyl-CoA -> FAD + 3alpha,7alpha-Dihydroxy-5beta-cholestanoyl-CoA  (cytosol)
   Genes: IB49_09520
   Note: Included by getKEGGModelForOrganism (using HMMs)

106. rxn03148 (R04592), EC 1.3.99.-
   FADH2 + (24E)-3alpha,7alpha,12alpha-Trihydroxy-5beta-cholest-24-enoyl-CoA -> FAD + 3alpha,7alpha,12alpha-Trihydroxy-5beta-cholestanoyl-CoA  (cytosol)
   Genes: IB49_09520
   Note: Included by getKEGGModelForOrganism (using HMMs)

107. (E)-octaprenyl-diphosphate:isopentenyl-diphosphate octaprenyltranstransferase (R07267), EC 2.5.1.84, 2.5.1.85
   Isopentenyl diphosphate + all-trans-Octaprenyl diphosphate -> Diphosphate + all-trans-Nonaprenyl diphosphate  (cytosol)
   Genes: IB49_02825
   Note: Included by getKEGGModelForOrganism (using HMMs)

108. formate dehydrogenase (R09481), EC 1.17.1.9
   NAD+ + Formate -> NADH + CO2 + H+  (cytosol)
   Genes: IB49_12915

109. all-trans-heptaprenyl-diphosphate diphosphate-lyase (cyclizing, tetraprenyl-beta-curcumene-forming) (R10009), EC 4.2.3.130
   all-trans-Heptaprenyl diphosphate -> Diphosphate + Tetraprenyl-beta-curcumene  (cytosol)
   Genes: IB49_06110
   Note: Included by getKEGGModelForOrganism (using HMMs)

110. RNA pseudoreaction (RNA)
   0.726 ATP + 0.756 GTP + 0.855 CTP + 0.781 UTP -> 3.1 Diphosphate + RNA  (cytosol)

111. Teichuronic acid pseudoreaction (Teichuronic_acid)
   2 UDP-glucuronate + 2 UDP-N-acetyl-D-galactosamine -> 3 UDP + 3 H+ + UMP + 0.8366 Teichuronic_acid  (cytosol)

112. UDP-N,N'-diacetylbacillosamine:tritrans,heptacis-undecaprenyl-phosphate N,N'-diacetylbacillosamine transferase (reversible) (R10184_REV), EC 2.7.8.36
   UMP + N,N'-Diacetyl-alpha-D-bacillosaminyldiphospho-tritrans,heptacis-undecaprenol -> UDP-N,N'-Diacetylbacillosamine + tritrans,heptacis-Undecaprenyl phosphate  (cytosol)
   Genes: IB49_09150
   Note: Included by getKEGGModelForOrganism (using HMMs)

113. UDP-N,N'-diacetylbacillosamine:tritrans,heptacis-undecaprenyl-phosphate N,N'-diacetylbacillosamine transferase (R10184), EC 2.7.8.36
   UDP-N,N'-Diacetylbacillosamine + tritrans,heptacis-Undecaprenyl phosphate -> UMP + N,N'-Diacetyl-alpha-D-bacillosaminyldiphospho-tritrans,heptacis-undecaprenol  (cytosol)
   Genes: IB49_09150
   Note: Included by getKEGGModelForOrganism (using HMMs)

114. Thiamine_import
   2 H2O [cytosol] + 2 ATP [cytosol] + Thiamine_e [extracellular] -> 2 ADP [cytosol] + 2 Orthophosphate [cytosol] + 2 H+ [cytosol] + Thiamine [cytosol]

115. VitB12_import
   2 H2O [cytosol] + 2 ATP [cytosol] + VitB12_e [extracellular] -> 2 ADP [cytosol] + 2 Orthophosphate [cytosol] + 2 H+ [cytosol] + Cob(I)alamin [cytosol]

116. Xylose_import
   2 H2O [cytosol] + 2 ATP [cytosol] + Xylose_e [extracellular] -> 2 ADP [cytosol] + 2 Orthophosphate [cytosol] + 2 H+ [cytosol] + D-Xylose [cytosol]
   Genes: IB49_01410 and IB49_01390

117. usage_prot_AKU25202.1
   prot_pool -> prot_AKU25202.1  (cytosol)
   Genes: IB49_00155

118. usage_prot_AKU25211.1
   prot_pool -> prot_AKU25211.1  (cytosol)
   Genes: IB49_00225

119. usage_prot_AKU25213.1
   prot_pool -> prot_AKU25213.1  (cytosol)
   Genes: IB49_00235

120. usage_prot_AKU25214.1
   prot_pool -> prot_AKU25214.1  (cytosol)
   Genes: IB49_00240

121. usage_prot_AKU25217.1
   prot_pool -> prot_AKU25217.1  (cytosol)
   Genes: IB49_00260

122. usage_prot_AKU25227.1
   prot_pool -> prot_AKU25227.1  (cytosol)
   Genes: IB49_00320

123. usage_prot_AKU25230.1
   prot_pool -> prot_AKU25230.1  (cytosol)
   Genes: IB49_00335

124. usage_prot_AKU25231.1
   prot_pool -> prot_AKU25231.1  (cytosol)
   Genes: IB49_00340

125. usage_prot_AKU25232.1
   prot_pool -> prot_AKU25232.1  (cytosol)
   Genes: IB49_00345

126. usage_prot_AKU25273.1
   prot_pool -> prot_AKU25273.1  (cytosol)
   Genes: IB49_00660

127. usage_prot_AKU25275.1
   prot_pool -> prot_AKU25275.1  (cytosol)
   Genes: IB49_00680

128. usage_prot_AKU25276.1
   prot_pool -> prot_AKU25276.1  (cytosol)
   Genes: IB49_00695

129. usage_prot_AKU25281.1
   prot_pool -> prot_AKU25281.1  (cytosol)
   Genes: IB49_00730

130. usage_prot_AKU25290.1
   prot_pool -> prot_AKU25290.1  (cytosol)
   Genes: IB49_00840

131. usage_prot_AKU25292.1
   prot_pool -> prot_AKU25292.1  (cytosol)
   Genes: IB49_00850

132. usage_prot_AKU25301.1
   prot_pool -> prot_AKU25301.1  (cytosol)
   Genes: IB49_00900

133. usage_prot_AKU25302.1
   prot_pool -> prot_AKU25302.1  (cytosol)
   Genes: IB49_00910

134. usage_prot_AKU25306.1
   prot_pool -> prot_AKU25306.1  (cytosol)
   Genes: IB49_00970

135. usage_prot_AKU25307.1
   prot_pool -> prot_AKU25307.1  (cytosol)
   Genes: IB49_00975

136. usage_prot_AKU25308.1
   prot_pool -> prot_AKU25308.1  (cytosol)
   Genes: IB49_00980

137. usage_prot_AKU25309.1
   prot_pool -> prot_AKU25309.1  (cytosol)
   Genes: IB49_00990

138. usage_prot_AKU25310.1
   prot_pool -> prot_AKU25310.1  (cytosol)
   Genes: IB49_00995

139. usage_prot_AKU25311.1
   prot_pool -> prot_AKU25311.1  (cytosol)
   Genes: IB49_01005

140. usage_prot_AKU25312.1
   prot_pool -> prot_AKU25312.1  (cytosol)
   Genes: IB49_01010

141. usage_prot_AKU25313.1
   prot_pool -> prot_AKU25313.1  (cytosol)
   Genes: IB49_01015

142. usage_prot_AKU25314.1
   prot_pool -> prot_AKU25314.1  (cytosol)
   Genes: IB49_01020

143. usage_prot_AKU25315.1
   prot_pool -> prot_AKU25315.1  (cytosol)
   Genes: IB49_01030

144. usage_prot_AKU25324.1
   prot_pool -> prot_AKU25324.1  (cytosol)
   Genes: IB49_01085

145. usage_prot_AKU25328.1
   prot_pool -> prot_AKU25328.1  (cytosol)
   Genes: IB49_01105

146. usage_prot_AKU25334.1
   prot_pool -> prot_AKU25334.1  (cytosol)
   Genes: IB49_01145

147. usage_prot_AKU25335.1
   prot_pool -> prot_AKU25335.1  (cytosol)
   Genes: IB49_01150

148. usage_prot_AKU25337.1
   prot_pool -> prot_AKU25337.1  (cytosol)
   Genes: IB49_01160

149. usage_prot_AKU25339.1
   prot_pool -> prot_AKU25339.1  (cytosol)
   Genes: IB49_01175

150. usage_prot_AKU25345.1
   prot_pool -> prot_AKU25345.1  (cytosol)
   Genes: IB49_01210

151. usage_prot_AKU25346.1
   prot_pool -> prot_AKU25346.1  (cytosol)
   Genes: IB49_01215

152. usage_prot_AKU25361.1
   prot_pool -> prot_AKU25361.1  (cytosol)
   Genes: IB49_01330

153. usage_prot_AKU25364.1
   prot_pool -> prot_AKU25364.1  (cytosol)
   Genes: IB49_01350

154. usage_prot_AKU25365.1
   prot_pool -> prot_AKU25365.1  (cytosol)
   Genes: IB49_01360

155. usage_prot_AKU25366.1
   prot_pool -> prot_AKU25366.1  (cytosol)
   Genes: IB49_01370

156. usage_prot_AKU25367.1
   prot_pool -> prot_AKU25367.1  (cytosol)
   Genes: IB49_01375

157. usage_prot_AKU25368.1
   prot_pool -> prot_AKU25368.1  (cytosol)
   Genes: IB49_01380

158. usage_prot_AKU25369.1
   prot_pool -> prot_AKU25369.1  (cytosol)
   Genes: IB49_01385

159. usage_prot_AKU25370.1
   prot_pool -> prot_AKU25370.1  (cytosol)
   Genes: IB49_01390

160. usage_prot_AKU25372.1
   prot_pool -> prot_AKU25372.1  (cytosol)
   Genes: IB49_01410

161. usage_prot_AKU25376.1
   prot_pool -> prot_AKU25376.1  (cytosol)
   Genes: IB49_01445

162. usage_prot_AKU25377.1
   prot_pool -> prot_AKU25377.1  (cytosol)
   Genes: IB49_01455

163. usage_prot_AKU25380.1
   prot_pool -> prot_AKU25380.1  (cytosol)
   Genes: IB49_01480

164. usage_prot_AKU25388.1
   prot_pool -> prot_AKU25388.1  (cytosol)
   Genes: IB49_01525

165. usage_prot_AKU25389.1
   prot_pool -> prot_AKU25389.1  (cytosol)
   Genes: IB49_01530

166. usage_prot_AKU25390.1
   prot_pool -> prot_AKU25390.1  (cytosol)
   Genes: IB49_01535

167. usage_prot_AKU25403.1
   prot_pool -> prot_AKU25403.1  (cytosol)
   Genes: IB49_01615

168. usage_prot_AKU25407.1
   prot_pool -> prot_AKU25407.1  (cytosol)
   Genes: IB49_01635

169. usage_prot_AKU25408.1
   prot_pool -> prot_AKU25408.1  (cytosol)
   Genes: IB49_01640

170. usage_prot_AKU25409.1
   prot_pool -> prot_AKU25409.1  (cytosol)
   Genes: IB49_01645

171. usage_prot_AKU25410.1
   prot_pool -> prot_AKU25410.1  (cytosol)
   Genes: IB49_01650

172. usage_prot_AKU25418.1
   prot_pool -> prot_AKU25418.1  (cytosol)
   Genes: IB49_01720

173. usage_prot_AKU25419.1
   prot_pool -> prot_AKU25419.1  (cytosol)
   Genes: IB49_01725

174. usage_prot_AKU25421.1
   prot_pool -> prot_AKU25421.1  (cytosol)
   Genes: IB49_01740

175. usage_prot_AKU25424.1
   prot_pool -> prot_AKU25424.1  (cytosol)
   Genes: IB49_01755

176. usage_prot_AKU25426.1
   prot_pool -> prot_AKU25426.1  (cytosol)
   Genes: IB49_01765

177. usage_prot_AKU25428.1
   prot_pool -> prot_AKU25428.1  (cytosol)
   Genes: IB49_01780

178. usage_prot_AKU25430.1
   prot_pool -> prot_AKU25430.1  (cytosol)
   Genes: IB49_01790

179. usage_prot_AKU25431.1
   prot_pool -> prot_AKU25431.1  (cytosol)
   Genes: IB49_01795

180. usage_prot_AKU25442.1
   prot_pool -> prot_AKU25442.1  (cytosol)
   Genes: IB49_01860

181. usage_prot_AKU25445.1
   prot_pool -> prot_AKU25445.1  (cytosol)
   Genes: IB49_01875

182. usage_prot_AKU25456.1
   prot_pool -> prot_AKU25456.1  (cytosol)
   Genes: IB49_01970

183. usage_prot_AKU25458.1
   prot_pool -> prot_AKU25458.1  (cytosol)
   Genes: IB49_01980

184. usage_prot_AKU25459.1
   prot_pool -> prot_AKU25459.1  (cytosol)
   Genes: IB49_01985

185. usage_prot_AKU25466.1
   prot_pool -> prot_AKU25466.1  (cytosol)
   Genes: IB49_02040

186. usage_prot_AKU25467.1
   prot_pool -> prot_AKU25467.1  (cytosol)
   Genes: IB49_02045

187. usage_prot_AKU25468.1
   prot_pool -> prot_AKU25468.1  (cytosol)
   Genes: IB49_02050

188. usage_prot_AKU25472.1
   prot_pool -> prot_AKU25472.1  (cytosol)
   Genes: IB49_02075

189. usage_prot_AKU25473.1
   prot_pool -> prot_AKU25473.1  (cytosol)
   Genes: IB49_02095

190. usage_prot_AKU25487.1
   prot_pool -> prot_AKU25487.1  (cytosol)
   Genes: IB49_02190

191. usage_prot_AKU25488.1
   prot_pool -> prot_AKU25488.1  (cytosol)
   Genes: IB49_02195

192. usage_prot_AKU25489.1
   prot_pool -> prot_AKU25489.1  (cytosol)
   Genes: IB49_02200

193. usage_prot_AKU25490.1
   prot_pool -> prot_AKU25490.1  (cytosol)
   Genes: IB49_02205

194. usage_prot_AKU25495.1
   prot_pool -> prot_AKU25495.1  (cytosol)
   Genes: IB49_02235

195. usage_prot_AKU25496.1
   prot_pool -> prot_AKU25496.1  (cytosol)
   Genes: IB49_02240

196. usage_prot_AKU25497.1
   prot_pool -> prot_AKU25497.1  (cytosol)
   Genes: IB49_02250

197. usage_prot_AKU25504.1
   prot_pool -> prot_AKU25504.1  (cytosol)
   Genes: IB49_02295

198. usage_prot_AKU25508.1
   prot_pool -> prot_AKU25508.1  (cytosol)
   Genes: IB49_02335

199. usage_prot_AKU25512.1
   prot_pool -> prot_AKU25512.1  (cytosol)
   Genes: IB49_02360

200. usage_prot_AKU25528.1
   prot_pool -> prot_AKU25528.1  (cytosol)
   Genes: IB49_02500

201. usage_prot_AKU25529.1
   prot_pool -> prot_AKU25529.1  (cytosol)
   Genes: IB49_02510

202. usage_prot_AKU25531.1
   prot_pool -> prot_AKU25531.1  (cytosol)
   Genes: IB49_02535

203. usage_prot_AKU25544.1
   prot_pool -> prot_AKU25544.1  (cytosol)
   Genes: IB49_02630

204. usage_prot_AKU25546.1
   prot_pool -> prot_AKU25546.1  (cytosol)
   Genes: IB49_02650

205. usage_prot_AKU25547.1
   prot_pool -> prot_AKU25547.1  (cytosol)
   Genes: IB49_02655

206. usage_prot_AKU25548.1
   prot_pool -> prot_AKU25548.1  (cytosol)
   Genes: IB49_02660

207. usage_prot_AKU25549.1
   prot_pool -> prot_AKU25549.1  (cytosol)
   Genes: IB49_02665

208. usage_prot_AKU25552.1
   prot_pool -> prot_AKU25552.1  (cytosol)
   Genes: IB49_02685

209. usage_prot_AKU25553.1
   prot_pool -> prot_AKU25553.1  (cytosol)
   Genes: IB49_02690

210. usage_prot_AKU25557.1
   prot_pool -> prot_AKU25557.1  (cytosol)
   Genes: IB49_02755

211. usage_prot_AKU25558.1
   prot_pool -> prot_AKU25558.1  (cytosol)
   Genes: IB49_02760

212. usage_prot_AKU25559.1
   prot_pool -> prot_AKU25559.1  (cytosol)
   Genes: IB49_02770

213. usage_prot_AKU25560.1
   prot_pool -> prot_AKU25560.1  (cytosol)
   Genes: IB49_02775

214. usage_prot_AKU25561.1
   prot_pool -> prot_AKU25561.1  (cytosol)
   Genes: IB49_02785

215. usage_prot_AKU25562.1
   prot_pool -> prot_AKU25562.1  (cytosol)
   Genes: IB49_02790

216. usage_prot_AKU25563.1
   prot_pool -> prot_AKU25563.1  (cytosol)
   Genes: IB49_02800

217. usage_prot_AKU25564.1
   prot_pool -> prot_AKU25564.1  (cytosol)
   Genes: IB49_02805

218. usage_prot_AKU25565.1
   prot_pool -> prot_AKU25565.1  (cytosol)
   Genes: IB49_02810

219. usage_prot_AKU25567.1
   prot_pool -> prot_AKU25567.1  (cytosol)
   Genes: IB49_02820

220. usage_prot_AKU25568.1
   prot_pool -> prot_AKU25568.1  (cytosol)
   Genes: IB49_02825

221. usage_prot_AKU25569.1
   prot_pool -> prot_AKU25569.1  (cytosol)
   Genes: IB49_02830

222. usage_prot_AKU25570.1
   prot_pool -> prot_AKU25570.1  (cytosol)
   Genes: IB49_02835

223. usage_prot_AKU25572.1
   prot_pool -> prot_AKU25572.1  (cytosol)
   Genes: IB49_02845

224. usage_prot_AKU25576.1
   prot_pool -> prot_AKU25576.1  (cytosol)
   Genes: IB49_02870

225. usage_prot_AKU25583.1
   prot_pool -> prot_AKU25583.1  (cytosol)
   Genes: IB49_02910

226. usage_prot_AKU25586.1
   prot_pool -> prot_AKU25586.1  (cytosol)
   Genes: IB49_02950

227. usage_prot_AKU25587.1
   prot_pool -> prot_AKU25587.1  (cytosol)
   Genes: IB49_02960

228. usage_prot_AKU25597.1
   prot_pool -> prot_AKU25597.1  (cytosol)
   Genes: IB49_03015

229. usage_prot_AKU25598.1
   prot_pool -> prot_AKU25598.1  (cytosol)
   Genes: IB49_03020

230. usage_prot_AKU25599.1
   prot_pool -> prot_AKU25599.1  (cytosol)
   Genes: IB49_03025

231. usage_prot_AKU25604.1
   prot_pool -> prot_AKU25604.1  (cytosol)
   Genes: IB49_03055

232. usage_prot_AKU25606.1
   prot_pool -> prot_AKU25606.1  (cytosol)
   Genes: IB49_03065

233. usage_prot_AKU25607.1
   prot_pool -> prot_AKU25607.1  (cytosol)
   Genes: IB49_03070

234. usage_prot_AKU25609.1
   prot_pool -> prot_AKU25609.1  (cytosol)
   Genes: IB49_03080

235. usage_prot_AKU25610.1
   prot_pool -> prot_AKU25610.1  (cytosol)
   Genes: IB49_03085

236. usage_prot_AKU25617.1
   prot_pool -> prot_AKU25617.1  (cytosol)
   Genes: IB49_03125

237. usage_prot_AKU25622.1
   prot_pool -> prot_AKU25622.1  (cytosol)
   Genes: IB49_03165

238. usage_prot_AKU25623.1
   prot_pool -> prot_AKU25623.1  (cytosol)
   Genes: IB49_03170

239. usage_prot_AKU25634.1
   prot_pool -> prot_AKU25634.1  (cytosol)
   Genes: IB49_03260

240. usage_prot_AKU25635.1
   prot_pool -> prot_AKU25635.1  (cytosol)
   Genes: IB49_03265

241. usage_prot_AKU25636.1
   prot_pool -> prot_AKU25636.1  (cytosol)
   Genes: IB49_03270

242. usage_prot_AKU25637.1
   prot_pool -> prot_AKU25637.1  (cytosol)
   Genes: IB49_03275

243. usage_prot_AKU25641.1
   prot_pool -> prot_AKU25641.1  (cytosol)
   Genes: IB49_03300